anaerobic energy metabolism (invertebrates, cytosol) in an organism or community that the file does not name
Subsystem of Andres (Talon-Jost/SynCom), a genome-scale metabolic model of an organism or community that the file does not name. It holds 18 reactions and 11 genes.

reaction | equation | compartment | EC | gene rule | PMID
ATP:pyruvate 2-O-phosphotransferase | H+ + ADP + Phosphoenolpyruvate -> Pyruvate + ATP | cytosol | 2.7.1.40 | gnl_DSMZ_unitig_0_quiver_consensus_1862643_1861252 or gnl_DSMZ_unitig_0_quiver_consensus_5559125_5560558 | -
L-Alanine:2-oxoglutarate aminotransferase | 2-Oxoglutarate + L-Alanine <-> Pyruvate + L-Glutamate | cytosol | 2.6.1.2 | gnl_DSMZ_unitig_0_quiver_consensus_4900090_4901292 | -
L-Aspartate:2-oxoglutarate aminotransferase | 2-Oxoglutarate + L-Aspartate <-> L-Glutamate + Oxaloacetate | cytosol | 2.6.1.1 | gnl_DSMZ_unitig_0_quiver_consensus_1770582_1769404 or gnl_DSMZ_unitig_0_quiver_consensus_2192522_2191335 or gnl_DSMZ_unitig_0_quiver_consensus_2870166_2871335 or gnl_DSMZ_unitig_0_quiver_consensus_5785634_5786785 | -
L-Phenylalanine:2-oxoglutarate aminotransferase | 2-Oxoglutarate + L-Phenylalanine <-> L-Glutamate + Phenylpyruvate | cytosol | 2.6.1.57 | gnl_DSMZ_unitig_0_quiver_consensus_1770582_1769404 or gnl_DSMZ_unitig_0_quiver_consensus_2192522_2191335 or gnl_DSMZ_unitig_0_quiver_consensus_2870166_2871335 or gnl_DSMZ_unitig_0_quiver_consensus_5785634_5786785 | -
L-Tyrosine:2-oxoglutarate aminotransferase | 2-Oxoglutarate + L-Tyrosine <-> L-Glutamate + p-hydroxyphenylpyruvate | cytosol | 2.6.1.57 | gnl_DSMZ_unitig_0_quiver_consensus_1770582_1769404 or gnl_DSMZ_unitig_0_quiver_consensus_2192522_2191335 or gnl_DSMZ_unitig_0_quiver_consensus_2870166_2871335 or gnl_DSMZ_unitig_0_quiver_consensus_5785634_5786785 | -
L-Cysteine:2-oxoglutarate aminotransferase | 2-Oxoglutarate + L-Cysteine <-> L-Glutamate + Mercaptopyruvate | cytosol | 2.6.1.1 | gnl_DSMZ_unitig_0_quiver_consensus_1770582_1769404 or gnl_DSMZ_unitig_0_quiver_consensus_2192522_2191335 or gnl_DSMZ_unitig_0_quiver_consensus_2870166_2871335 or gnl_DSMZ_unitig_0_quiver_consensus_5785634_5786785 | -
L-Cysteate:2-oxoglutarate aminotransferase | 2-Oxoglutarate + L-Cysteate <-> L-Glutamate + 3-Sulfopyruvate | cytosol | 2.6.1.1 | gnl_DSMZ_unitig_0_quiver_consensus_1770582_1769404 or gnl_DSMZ_unitig_0_quiver_consensus_2192522_2191335 or gnl_DSMZ_unitig_0_quiver_consensus_2870166_2871335 or gnl_DSMZ_unitig_0_quiver_consensus_5785634_5786785 | -
3-Sulfino-L-alanine:2-oxoglutarate aminotransferase | 2-Oxoglutarate + 3-Sulfinoalanine <-> L-Glutamate + 3-Sulfinopyruvate | cytosol | 2.6.1.1 | gnl_DSMZ_unitig_0_quiver_consensus_1770582_1769404 or gnl_DSMZ_unitig_0_quiver_consensus_2192522_2191335 or gnl_DSMZ_unitig_0_quiver_consensus_2870166_2871335 or gnl_DSMZ_unitig_0_quiver_consensus_5785634_5786785 | -
L-erythro-4-Hydroxyglutamate:2-oxoglutarate aminotransferase | 2-Oxoglutarate + (2S,4R)-2-amino-4-hydroxypentanedioate <-> L-Glutamate + (2R)-2-hydroxy-4-oxopentanedioate | cytosol | 2.6.1.23 | gnl_DSMZ_unitig_0_quiver_consensus_1770582_1769404 or gnl_DSMZ_unitig_0_quiver_consensus_2192522_2191335 or gnl_DSMZ_unitig_0_quiver_consensus_2870166_2871335 or gnl_DSMZ_unitig_0_quiver_consensus_3934321_3935082 or gnl_DSMZ_unitig_0_quiver_consensus_5348134_5348883 or gnl_DSMZ_unitig_0_quiver_consensus_5785634_5786785 | -
(S)-malate:NAD+ oxidoreductase | NAD + L-Malate <-> H+ + NADH + Oxaloacetate | cytosol | 1.1.1.37 | - | -
alanine racemase | L-Alanine <-> D-Alanine | cytosol | 5.1.1.10, 5.1.1.1 | gnl_DSMZ_unitig_0_quiver_consensus_3787173_3787856 or gnl_DSMZ_unitig_0_quiver_consensus_6849067_6848015 | -
GTP:pyruvate 2-O-phosphotransferase | H+ + Phosphoenolpyruvate + GDP -> Pyruvate + GTP | cytosol | 2.7.1.40 | gnl_DSMZ_unitig_0_quiver_consensus_1862643_1861252 or gnl_DSMZ_unitig_0_quiver_consensus_5559125_5560558 | -
CTP:pyruvate 2-O-phosphotransferase | H+ + Phosphoenolpyruvate + CDP -> Pyruvate + CTP | cytosol | 2.7.1.40 | gnl_DSMZ_unitig_0_quiver_consensus_1862643_1861252 or gnl_DSMZ_unitig_0_quiver_consensus_5559125_5560558 | -
UTP:pyruvate 2-O-phosphotransferase | H+ + UDP + Phosphoenolpyruvate -> Pyruvate + UTP | cytosol | 2.7.1.40 | gnl_DSMZ_unitig_0_quiver_consensus_1862643_1861252 or gnl_DSMZ_unitig_0_quiver_consensus_5559125_5560558 | -
ITP:pyruvate 2-O-phosphotransferase | H+ + Phosphoenolpyruvate + IDP -> Pyruvate + ITP | cytosol | 2.7.1.40 | gnl_DSMZ_unitig_0_quiver_consensus_1862643_1861252 or gnl_DSMZ_unitig_0_quiver_consensus_5559125_5560558 | -
dATP:pyruvate 2-O-phosphotransferase | H+ + Phosphoenolpyruvate + dADP -> Pyruvate + dATP | cytosol | 2.7.1.40 | gnl_DSMZ_unitig_0_quiver_consensus_1862643_1861252 or gnl_DSMZ_unitig_0_quiver_consensus_5559125_5560558 | -
dGTP:pyruvate 2-O-phosphotransferase | H+ + Phosphoenolpyruvate + dGDP -> Pyruvate + dGTP | cytosol | 2.7.1.40 | gnl_DSMZ_unitig_0_quiver_consensus_1862643_1861252 or gnl_DSMZ_unitig_0_quiver_consensus_5559125_5560558 | -
NTP:pyruvate O2-phosphotransferase | H+ + Phosphoenolpyruvate + NDP -> Pyruvate + NTP | cytosol | 2.7.1.40 | gnl_DSMZ_unitig_0_quiver_consensus_1862643_1861252 or gnl_DSMZ_unitig_0_quiver_consensus_5559125_5560558 | -

Genes: gnl_DSMZ_unitig_0_quiver_consensus_1862643_1861252, gnl_DSMZ_unitig_0_quiver_consensus_5559125_5560558, gnl_DSMZ_unitig_0_quiver_consensus_4900090_4901292, gnl_DSMZ_unitig_0_quiver_consensus_1770582_1769404, gnl_DSMZ_unitig_0_quiver_consensus_2192522_2191335, gnl_DSMZ_unitig_0_quiver_consensus_2870166_2871335, gnl_DSMZ_unitig_0_quiver_consensus_5785634_5786785, gnl_DSMZ_unitig_0_quiver_consensus_3787173_3787856, gnl_DSMZ_unitig_0_quiver_consensus_6849067_6848015, gnl_DSMZ_unitig_0_quiver_consensus_3934321_3935082, gnl_DSMZ_unitig_0_quiver_consensus_5348134_5348883